L-phenylalanine biosynthesis III (cytosolic, plants) in Phycisphaera mikurensis
Subsystem of Phycisphaera-mikurensis (paromita98/RECONSTRUCTION-OF-GENOME-SCALE-METABOLIC-MODEL), a genome-scale metabolic model of Phycisphaera mikurensis. It holds 6 reactions and 1 gene.

1. L-arogenate hydro-lyase (decarboxylating; L-phenylalanine-forming), EC 4.2.1.51
   H+ + Pretyrosine -> CO2 + H2O + L-Phenylalanine  (cytosol)

2. L-Phenylalanine:2-oxoglutarate aminotransferase, EC 2.6.1.1, 2.6.1.57, 2.6.1.27
   2-Oxoglutarate + L-Phenylalanine <-> L-Glutamate + Phenylpyruvate  (cytosol)
   Genes: NC_017080_1_2456569_2455376

3. L-Tyrosine:2-oxoglutarate aminotransferase, EC 2.6.1.1
   2-Oxoglutarate + L-Tyrosine <-> L-Glutamate + p-hydroxyphenylpyruvate  (cytosol)
   Genes: NC_017080_1_2456569_2455376

4. 2-keto-4-methylthiobutyrate transamination, EC 2.6.1.57
   L-Glutamate + 4-methylthio 2-oxobutyrate <-> 2-Oxoglutarate + L-Methionine  (cytosol)
   Genes: NC_017080_1_2456569_2455376

5. L-arogenate:2-oxoglutarate aminotransferase, EC 2.6.1.57
   Oxaloacetate + Pretyrosine <-> L-Aspartate + Prephenate  (cytosol)
   Genes: NC_017080_1_2456569_2455376

6. prephenate hydro-lyase (decarboxylating; phenylpyruvate-forming), EC 4.2.1.51
   H+ + Prephenate -> CO2 + H2O + Phenylpyruvate  (cytosol)